A KEGG organism pathway
Organism: Umezawaea sp. Da 62-37 (Prokaryotes > Bacteria > Actinomycetota > Umezawaea) (part 10 of 10)
The steps and any description are KEGG's general ones. This genome's genes are matched to them by orthology.

Further reactions
- Deoxyuridine <=> Uracil. Deoxyuridine + Orthophosphate <=> Uracil + 2-Deoxy-D-ribose 1-phosphate (R02484, EC 2.4.2.4, 2.4.2.1). Catalysed by thymidine phosphorylase: RM788_21235; purine-nucleoside phosphorylase: RM788_21085.
- Mannitol <=> D-Mannitol 1-phosphate. Protein N(pi)-phospho-L-histidine + Mannitol <=> Protein histidine + D-Mannitol 1-phosphate (R02704, EC 2.7.1.197). Catalysed by mannitol PTS system EIICBA or EIICB component: RM788_02480.
- beta-D-Fructose 6-phosphate <=> alpha-D-Glucose 6-phosphate. alpha-D-Glucose 6-phosphate <=> beta-D-Fructose 6-phosphate (R02740, EC 5.3.1.9). Catalysed by glucose-6-phosphate isomerase: RM788_39750.
- 2-Deoxy-D-ribose 5-phosphate <=> D-Glyceraldehyde 3-phosphate. 2-Deoxy-D-ribose 5-phosphate <=> D-Glyceraldehyde 3-phosphate + Acetaldehyde (R01066, EC 4.1.2.4). Catalysed by deoxyribose-phosphate aldolase: deoC (RM788_21160).
- 2-Deoxy-D-ribose 5-phosphate <=> Deoxyribose. 2-Deoxy-D-ribose 5-phosphate + ADP <=> Deoxyribose + ATP (R02750, EC 2.7.1.15). Catalysed by ribokinase: RM788_24950.
- 3-Oxoacyl-[acyl-carrier protein] <=> (3R)-3-Hydroxyacyl-[acyl-carrier protein]. (3R)-3-Hydroxyacyl-[acyl-carrier protein] + NADP+ <=> 3-Oxoacyl-[acyl-carrier protein] + NADPH + H+ (R02767, EC 1.1.1.100). Catalysed by 3-oxoacyl-[acyl-carrier protein] reductase: RM788_00160, RM788_00965, RM788_04350, RM788_07570, RM788_08075, fabG, RM788_13205, RM788_16295, RM788_19735, RM788_24445, RM788_25910, RM788_45720, RM788_47300, RM788_49100, RM788_50025, RM788_52645.
- (3R)-3-Hydroxyacyl-[acyl-carrier protein] <=> trans-2,3-Dehydroacyl-[acyl-carrier protein]. (3R)-3-Hydroxyacyl-[acyl-carrier protein] <=> trans-2,3-Dehydroacyl-[acyl-carrier protein] + H2O (R10208, EC 4.2.1.59). Catalysed by 3-hydroxyacyl-[acyl-carrier-protein] dehydratase: RM788_09860.
- UDP-N-acetylmuramoyl-L-alanine <=> UDP-N-acetylmuramoyl-L-alanyl-D-glutamate. ATP + UDP-N-acetylmuramoyl-L-alanine + D-Glutamate <=> ADP + Orthophosphate + UDP-N-acetylmuramoyl-L-alanyl-D-glutamate (R02783, EC 6.3.2.9). Catalysed by UDP-N-acetylmuramoylalanine--D-glutamate ligase: murD (RM788_15900).
- UDP-N-acetylmuramoyl-L-alanyl-gamma-D-glutamyl-L-lysine <=> UDPMurNAc(oyl-L-Ala-D-gamma-Glu-L-Lys-D-Ala-D-Ala). ATP + UDP-N-acetylmuramoyl-L-alanyl-gamma-D-glutamyl-L-lysine + D-Alanyl-D-alanine <=> ADP + Orthophosphate + UDPMurNAc(oyl-L-Ala-D-gamma-Glu-L-Lys-D-Ala-D-Ala) (R04573, EC 6.3.2.10). Catalysed by UDP-N-acetylmuramoyl-tripeptide--D-alanyl-D-alanine ligase: murF.
- UDPMurNAc(oyl-L-Ala-D-gamma-Glu-L-Lys-D-Ala-D-Ala) <=> MurAc(oyl-L-Ala-D-gamma-Glu-L-Lys-D-Ala-D-Ala)-diphospho-undecaprenol. UDPMurNAc(oyl-L-Ala-D-gamma-Glu-L-Lys-D-Ala-D-Ala) + di-trans,poly-cis-Undecaprenyl phosphate <=> UMP + MurAc(oyl-L-Ala-D-gamma-Glu-L-Lys-D-Ala-D-Ala)-diphospho-undecaprenol (R05629, EC 2.7.8.13). Catalysed by phospho-N-acetylmuramoyl-pentapeptide-transferase: mraY.
- MurAc(oyl-L-Ala-D-gamma-Glu-L-Lys-D-Ala-D-Ala)-diphospho-undecaprenol <=> Undecaprenyl-diphospho-N-acetylmuramoyl-(N-acetylglucosamine)-L-alanyl-gamma-D-glutamyl-L-lysyl-D-alanyl-D-alanine. MurAc(oyl-L-Ala-D-gamma-Glu-L-Lys-D-Ala-D-Ala)-diphospho-undecaprenol + UDP-N-acetyl-alpha-D-glucosamine <=> Undecaprenyl-diphospho-N-acetylmuramoyl-(N-acetylglucosamine)-L-alanyl-gamma-D-glutamyl-L-lysyl-D-alanyl-D-alanine + UDP (R05662, EC 2.4.1.227). Catalysed by UDP-N-acetylglucosamine--N-acetylmuramyl-(pentapeptide) pyrophosphoryl-undecaprenol N-acetylglucosamine transferase: murG, RM788_50195.
- Undecaprenyl-diphospho-N-acetylmuramoyl-(N-acetylglucosamine)-L-alanyl-gamma-D-glutamyl-L-lysyl-D-alanyl-D-alanine <=> Undecaprenyl-diphospho-N-acetylmuramoyl-(N-acetylglucosamine)-L-alanyl-D-isoglutaminyl-L-lysyl-D-alanyl-D-alanine. ATP + Undecaprenyl-diphospho-N-acetylmuramoyl-(N-acetylglucosamine)-L-alanyl-gamma-D-glutamyl-L-lysyl-D-alanyl-D-alanine + Ammonia <=> ADP + Orthophosphate + Undecaprenyl-diphospho-N-acetylmuramoyl-(N-acetylglucosamine)-L-alanyl-D-isoglutaminyl-L-lysyl-D-alanyl-D-alanine (R05030, EC 6.3.5.13). Catalysed by lipid II isoglutaminyl synthase (glutamine-hydrolysing): RM788_31830; lipid II isoglutaminyl synthase (glutamine-hydrolysing): RM788_31835.
- XTP <=> Xanthosine 5'-phosphate. XTP + H2O <=> Xanthosine 5'-phosphate + Diphosphate (R02720, EC 3.6.1.66). Catalysed by XTP/dITP diphosphohydrolase: rdgB.
- Pantetheine <=> Pantetheine 4'-phosphate. ATP + Pantetheine <=> ADP + Pantetheine 4'-phosphate (R02971, EC 2.7.1.33). Catalysed by type III pantothenate kinase: RM788_27050.
- UDP-N-acetylmuramoyl-L-alanine <=> UDP-N-acetylmuramate. ATP + UDP-N-acetylmuramate + L-Alanine <=> ADP + Orthophosphate + UDP-N-acetylmuramoyl-L-alanine (R03193, EC 6.3.2.8). Catalysed by UDP-N-acetylmuramate--alanine ligase: murC (RM788_15885).
- O-Acetyl-L-homoserine <=> L-Cystathionine. O-Acetyl-L-homoserine + L-Cysteine <=> L-Cystathionine + Acetate (R03217, EC 2.5.1.48). Catalysed by cystathionine gamma-synthase: RM788_01900, RM788_29460.
- 4-Trimethylammoniobutanal <=> 4-Trimethylammoniobutanoate. 4-Trimethylammoniobutanal + NAD+ + H2O <=> 4-Trimethylammoniobutanoate + NADH + H+ (R03283, EC 1.2.1.3). Catalysed by aldehyde dehydrogenase (NAD+): RM788_21165.
- 2-Carboxy-2,5-dihydro-5-oxofuran-2-acetate <=> 3-Carboxy-cis,cis-muconate (R03307, EC 5.5.1.2). Catalysed by 3-carboxy-cis,cis-muconate cycloisomerase: pcaB (RM788_40350).
- 3-Carboxy-cis,cis-muconate <=> 3,4-Dihydroxybenzoate. 3,4-Dihydroxybenzoate + Oxygen <=> 3-Carboxy-cis,cis-muconate (R01631, EC 1.13.11.3). Catalysed by protocatechuate 3,4-dioxygenase, alpha subunit: pcaG (RM788_40345); protocatechuate 3,4-dioxygenase, beta subunit: pcaH (RM788_40340).
- 3-(2,3-Dihydroxyphenyl)propanoate <=> 2-Hydroxy-6-oxonona-2,4-diene-1,9-dioate. 3-(2,3-Dihydroxyphenyl)propanoate + Oxygen <=> 2-Hydroxy-6-oxonona-2,4-diene-1,9-dioate (R04376, EC 1.13.11.16). Catalysed by 2,3-dihydroxyphenylpropionate 1,2-dioxygenase: RM788_13220.
- 2-Carboxy-2,5-dihydro-5-oxofuran-2-acetate <=> 2-Oxo-2,3-dihydrofuran-5-acetate. 2-Carboxy-2,5-dihydro-5-oxofuran-2-acetate <=> 2-Oxo-2,3-dihydrofuran-5-acetate + CO2 (R03470, EC 4.1.1.44). Catalysed by 4-carboxymuconolactone decarboxylase: RM788_02655, pcaC (RM788_40360), RM788_49090.
- 2',3'-Cyclic AMP <=> 3'-AMP. 2',3'-Cyclic AMP + H2O <=> 3'-AMP (R03537, EC 3.1.4.16). Catalysed by 2',3'-cyclic-nucleotide 2'-phosphodiesterase / 3'-nucleotidase: RM788_13240.
- 3'-AMP <=> Adenosine. 3'-AMP + H2O <=> Adenosine + Orthophosphate (R01562, EC 3.1.3.6). Catalysed by 2',3'-cyclic-nucleotide 2'-phosphodiesterase / 3'-nucleotidase: RM788_13240.
- 2',3'-Cyclic UMP <=> 3'-UMP. 2',3'-Cyclic UMP + H2O <=> 3'-UMP (R03538, EC 3.1.4.16). Catalysed by 2',3'-cyclic-nucleotide 2'-phosphodiesterase / 3'-nucleotidase: RM788_13240.
- 3'-UMP <=> Uridine. 3'-UMP + H2O <=> Uridine + Orthophosphate (R01877, EC 3.1.3.6). Catalysed by 2',3'-cyclic-nucleotide 2'-phosphodiesterase / 3'-nucleotidase: RM788_13240.
- Carbamate <=> Carbamoyl phosphate. ATP + Carbamate <=> ADP + Carbamoyl phosphate (R01395, EC 2.7.2.2, 6.3.5.5). Catalysed by carbamate kinase: RM788_03895, RM788_42620; carbamoyl-phosphate synthase large subunit: carB; carbamoyl-phosphate synthase small subunit: carA.
- D-Allose 6-phosphate <=> D-Allulose 6-phosphate (R09030, EC 5.3.1.6). Catalysed by ribose 5-phosphate isomerase B: RM788_34250.
- L-Selenocysteine <=> L-Alanine + Hydrogen selenide. L-Selenocysteine + Reduced acceptor <=> Hydrogen selenide + L-Alanine + Acceptor (R03599, EC 4.4.1.16). Catalysed by cysteine desulfurase / selenocysteine lyase: RM788_39945.
- Selenophosphoric acid <=> L-Selenocysteinyl-tRNA(Sec). L-Seryl-tRNA(Sec) + Selenophosphoric acid <=> L-Selenocysteinyl-tRNA(Sec) + Orthophosphate (R08219, EC 2.9.1.1). Catalysed by L-seryl-tRNA(Ser) seleniumtransferase: RM788_43680.
- 2-Dehydro-3-deoxy-L-fuconate <=> L-Fuconate. L-Fuconate <=> 2-Dehydro-3-deoxy-L-fuconate + H2O (R03688, EC 4.2.1.68). Catalysed by L-fuconate dehydratase: RM788_27395.
- Phylloquinone <=> Phylloquinol. Phylloquinone + NADH + H+ <=> Phylloquinol + NAD+ (R03816, EC 1.6.5.2). Catalysed by NAD(P)H dehydrogenase (quinone): RM788_07305; NAD(P)H dehydrogenase (quinone): RM788_07065, RM788_21595, RM788_28300, RM788_35205, RM788_45725, RM788_48540.
- Glutaminyl-tRNA <=> L-Glutamyl-tRNA(Gln). Glutaminyl-tRNA + L-Glutamate + Orthophosphate + ADP <=> L-Glutamyl-tRNA(Gln) + L-Glutamine + ATP + H2O (R03905, EC 6.3.5.7). Catalysed by aspartyl-tRNA(Asn)/glutamyl-tRNA(Gln) amidotransferase subunit A: RM788_07210, gatA (RM788_17420); aspartyl-tRNA(Asn)/glutamyl-tRNA(Gln) amidotransferase subunit B: gatB (RM788_17410); aspartyl-tRNA(Asn)/glutamyl-tRNA(Gln) amidotransferase subunit C: gatC (RM788_17425).
- 2',3'-Cyclic CMP <=> 3'-CMP. 2',3'-Cyclic CMP + H2O <=> 3'-CMP (R03929, EC 3.1.4.16). Catalysed by 2',3'-cyclic-nucleotide 2'-phosphodiesterase / 3'-nucleotidase: RM788_13240.
- 3'-CMP <=> Cytidine. 3'-CMP + H2O <=> Cytidine + Orthophosphate (R02370, EC 3.1.3.6). Catalysed by 2',3'-cyclic-nucleotide 2'-phosphodiesterase / 3'-nucleotidase: RM788_13240.
- 2-Hydroxyglutarate <=> 2-Hydroxyglutaryl-CoA. Acetyl-CoA + 2-Hydroxyglutarate <=> Acetate + 2-Hydroxyglutaryl-CoA (R04000, EC 2.8.3.12). Catalysed by glutaconate CoA-transferase, subunit A: RM788_40330; glutaconate CoA-transferase, subunit B: RM788_40335.
- 3-Hydroxyisovaleryl-CoA <=> 3-Methylcrotonyl-CoA. 3-Hydroxyisovaleryl-CoA <=> 3-Methylcrotonyl-CoA + H2O (R04137, EC 4.2.1.17). Catalysed by enoyl-CoA hydratase: RM788_08130, RM788_17755, RM788_22665, RM788_38980; 3-hydroxyacyl-CoA dehydrogenase / enoyl-CoA hydratase / 3-hydroxybutyryl-CoA epimerase: RM788_15300.
- Globoside <=> alpha-D-Galactosyl-(1->4)-beta-D-galactosyl-(1->4)-beta-D-glucosyl-(1<->1)-ceramide. alpha-D-Galactosyl-(1->4)-beta-D-galactosyl-(1->4)-beta-D-glucosyl-(1<->1)-ceramide + N-Acetyl-D-galactosamine <=> Globoside + H2O (R04184, EC 3.2.1.52). Catalysed by hexosaminidase: RM788_13615, RM788_19695, RM788_27635, RM788_32230.
- alpha-D-Galactosyl-(1->4)-beta-D-galactosyl-(1->4)-beta-D-glucosyl-(1<->1)-ceramide <=> Lactosylceramide. alpha-D-Galactosyl-(1->4)-beta-D-galactosyl-(1->4)-beta-D-glucosyl-(1<->1)-ceramide + H2O <=> D-Galactose + Lactosylceramide (R03618, EC 3.2.1.22). Catalysed by alpha-galactosidase: RM788_08355; alpha-galactosidase: RM788_03355, RM788_07670, RM788_49330.
- (2S,3S)-3-Hydroxy-2-methylbutanoyl-CoA <=> 2-Methylacetoacetyl-CoA. (2S,3S)-3-Hydroxy-2-methylbutanoyl-CoA + NAD+ <=> 2-Methylacetoacetyl-CoA + NADH + H+ (R04203, EC 1.1.1.35). Catalysed by 3-hydroxyacyl-CoA dehydrogenase / enoyl-CoA hydratase / 3-hydroxybutyryl-CoA epimerase: RM788_15300.
- (2S,3S)-3-Hydroxy-2-methylbutanoyl-CoA <=> 2-Methylbut-2-enoyl-CoA. (2S,3S)-3-Hydroxy-2-methylbutanoyl-CoA <=> 2-Methylbut-2-enoyl-CoA + H2O (R04204, EC 4.2.1.17). Catalysed by enoyl-CoA hydratase: RM788_08130, RM788_17755, RM788_22665, RM788_38980; 3-hydroxyacyl-CoA dehydrogenase / enoyl-CoA hydratase / 3-hydroxybutyryl-CoA epimerase: RM788_15300.
- 2-Methylbut-2-enoyl-CoA <=> (S)-2-Methylbutanoyl-CoA. (S)-2-Methylbutanoyl-CoA + Acceptor <=> 2-Methylbut-2-enoyl-CoA + Reduced acceptor (R03172, EC 1.3.8.1, 1.3.8.5, 1.3.8.7). Catalysed by butyryl-CoA dehydrogenase: RM788_46000; acyl-CoA dehydrogenase: RM788_08120, RM788_13435, RM788_31935, RM788_37285, RM788_44490, RM788_52325; short-chain 2-methylacyl-CoA dehydrogenase: RM788_20065.
- (1E)-4-Oxobut-1-ene-1,2,4-tricarboxylate <=> (1E,3E)-4-Hydroxybuta-1,3-diene-1,2,4-tricarboxylate (R07839, EC 5.3.2.8). Catalysed by 4-oxalomesaconate tautomerase: RM788_49945.
- 4-Carboxy-4-hydroxy-2-oxoadipate <=> (1E)-4-Oxobut-1-ene-1,2,4-tricarboxylate. 4-Carboxy-4-hydroxy-2-oxoadipate <=> (1E)-4-Oxobut-1-ene-1,2,4-tricarboxylate + H2O (R04478, EC 4.2.1.83). Catalysed by 4-oxalmesaconate hydratase: RM788_49955.
- N-Acetyl-D-galactosaminyl-(N-acetylneuraminyl)-D-galactosyl-D-glucosylceramide <=> GM3. N-Acetyl-D-galactosaminyl-(N-acetylneuraminyl)-D-galactosyl-D-glucosylceramide + H2O <=> GM3 + N-Acetyl-D-galactosamine (R04586, EC 3.2.1.52). Catalysed by hexosaminidase: RM788_13615, RM788_19695, RM788_27635, RM788_32230.
- Phenylpropanoate <=> cis-3-(Carboxy-ethyl)-3,5-cyclo-hexadiene-1,2-diol. Phenylpropanoate + Oxygen + NADH + H+ <=> cis-3-(Carboxy-ethyl)-3,5-cyclo-hexadiene-1,2-diol + NAD+ (R06782, EC 1.14.12.19). Catalysed by 3-phenylpropionate/trans-cinnamate dioxygenase ferredoxin reductase component: RM788_31380; 3-phenylpropionate/trans-cinnamate dioxygenase ferredoxin component: RM788_37515, RM788_39935.
- 5-Hydroxyindoleacetaldehyde <=> 5-Hydroxyindoleacetate. 5-Hydroxyindoleacetaldehyde + NAD+ + H2O <=> 5-Hydroxyindoleacetate + H+ + NADH (R04903, EC 1.2.1.3). Catalysed by aldehyde dehydrogenase (NAD+): RM788_21165.
- Se-Methyl-L-selenocysteine <=> Methaneselenol. Se-Methyl-L-selenocysteine + H2O <=> Pyruvate + Ammonia + Methaneselenol (R09366, EC 4.4.1.1). Catalysed by cystathionine gamma-lyase: RM788_17215.
- L-Selenocysteine <=> L-Selenocystathionine. O-Phosphorylhomoserine + L-Selenocysteine <=> L-Selenocystathionine + Orthophosphate (R04944, EC 2.5.1.48). Catalysed by cystathionine gamma-synthase: RM788_01900, RM788_29460.
- Selenohomocysteine <=> L-Selenomethionine. Selenohomocysteine + 5-Methyltetrahydropteroyltri-L-glutamate <=> L-Selenomethionine + Tetrahydropteroyltri-L-glutamate (R09365, EC 2.1.1.13). Catalysed by 5-methyltetrahydrofolate--homocysteine methyltransferase: metH.
- L-Selenomethionine <=> Methaneselenol. L-Selenomethionine + H2O <=> Methaneselenol + Ammonia + 2-Oxobutanoate (R04770, EC 4.4.1.1, 4.4.1.11). Catalysed by cystathionine gamma-lyase: RM788_17215; methionine-gamma-lyase: RM788_10965, RM788_12455.
- L-Selenomethionine <=> Selenomethionyl-tRNA(Met). ATP + L-Selenomethionine + tRNA(Met) <=> AMP + Diphosphate + Selenomethionyl-tRNA(Met) (R04773, EC 6.1.1.10). Catalysed by methionyl-tRNA synthetase: RM788_08565, RM788_11695, metG (RM788_29085), RM788_33190, RM788_37320, RM788_45060.
- L-Selenocysteine <=> L-Selenocystathionine. O-Succinyl-L-homoserine + L-Selenocysteine <=> L-Selenocystathionine + Succinate (R04946, EC 2.5.1.48). Catalysed by cystathionine gamma-synthase: RM788_01900, RM788_29460.
- GA2 <=> Lactosylceramide. GA2 + H2O <=> Lactosylceramide + N-Acetyl-D-galactosamine (R03492, EC 3.2.1.52). Catalysed by hexosaminidase: RM788_13615, RM788_19695, RM788_27635, RM788_32230.
- 2',3'-Cyclic GMP <=> Guanosine 3'-phosphate. 2',3'-Cyclic GMP + H2O <=> Guanosine 3'-phosphate (R05135, EC 3.1.4.16). Catalysed by 2',3'-cyclic-nucleotide 2'-phosphodiesterase / 3'-nucleotidase: RM788_13240.
- Guanosine 3'-phosphate <=> Guanosine. Guanosine 3'-phosphate + H2O <=> Guanosine + Orthophosphate (R02148, EC 3.1.3.6). Catalysed by 2',3'-cyclic-nucleotide 2'-phosphodiesterase / 3'-nucleotidase: RM788_13240.
- trans-3-Chloroacrylic acid <=> trans-3-Chloroallyl aldehyde. trans-3-Chloroallyl aldehyde + H2O <=> trans-3-Chloroacrylic acid + 2 H+ (R05237, EC 1.2.1.3). Catalysed by aldehyde dehydrogenase (NAD+): RM788_21165.
- trans-3-Chloroallyl aldehyde <=> trans-3-Chloro-2-propene-1-ol. trans-3-Chloro-2-propene-1-ol + NAD+ <=> trans-3-Chloroallyl aldehyde + NADH + H+ (R05233, EC 1.1.1.1). Catalysed by alcohol dehydrogenase: RM788_03105; alcohol dehydrogenase, propanol-preferring: RM788_31195.
- trans-3-Chloro-2-propene-1-ol <=> trans-1,3-Dichloropropene. trans-1,3-Dichloropropene + H2O <=> trans-3-Chloro-2-propene-1-ol + Hydrochloric acid (R05367, EC 3.8.1.5). Catalysed by haloalkane dehalogenase: RM788_50020.
- cis-3-Chloroacrylic acid <=> cis-3-Chloroallyl aldehyde. cis-3-Chloroallyl aldehyde + H2O <=> cis-3-Chloroacrylic acid + 2 H+ (R05238, EC 1.2.1.3). Catalysed by aldehyde dehydrogenase (NAD+): RM788_21165.
- cis-3-Chloroallyl aldehyde <=> cis-3-Chloro-2-propene-1-ol. cis-3-Chloro-2-propene-1-ol + NAD+ <=> cis-3-Chloroallyl aldehyde + NADH + H+ (R05234, EC 1.1.1.1). Catalysed by alcohol dehydrogenase: RM788_03105; alcohol dehydrogenase, propanol-preferring: RM788_31195.
- cis-3-Chloro-2-propene-1-ol <=> cis-1,3-Dichloropropene. cis-1,3-Dichloropropene + H2O <=> cis-3-Chloro-2-propene-1-ol + Hydrochloric acid (R05368, EC 3.8.1.5). Catalysed by haloalkane dehalogenase: RM788_50020.
- Chloroacetic acid <=> Chloroacetaldehyde. Chloroacetaldehyde + NAD+ + H2O <=> Chloroacetic acid + NADH + H+ (R05286, EC 1.2.1.3). Catalysed by aldehyde dehydrogenase (NAD+): RM788_21165.
- 2-Chloroethanol <=> 1,2-Dichloroethane. 1,2-Dichloroethane + H2O <=> 2-Chloroethanol + Hydrochloric acid (R05284, EC 3.8.1.5). Catalysed by haloalkane dehalogenase: RM788_50020.
- Chloroacetic acid <=> Glycolate. Chloroacetic acid + H2O <=> Glycolate + Hydrochloric acid (R05287, EC 3.8.1.3). Catalysed by haloacetate dehalogenase: RM788_00990, RM788_01385.
- Adipate semialdehyde <=> Adipate. Adipate semialdehyde + NADP+ + H2O <=> Adipate + NADPH + H+ (R05099, EC 1.2.1.4). Catalysed by NADP-dependent aldehyde dehydrogenase: RM788_36595.
- 4-Chlorophenol <=> 4-Chlorocatechol. 4-Chlorophenol + Oxygen + NADPH + H+ <=> 4-Chlorocatechol + NADP+ + H2O (R05441, EC 1.14.13.20). Catalysed by 2,4-dichlorophenol 6-monooxygenase: RM788_03215.
- 4-Chlorocatechol <=> 5-Chloro-2-hydroxymuconic semialdehyde. 4-Chlorocatechol + Oxygen <=> 5-Chloro-2-hydroxymuconic semialdehyde (R05406, EC 1.13.11.2). Catalysed by catechol 2,3-dioxygenase: RM788_47170.
- D-Galactarate <=> 5-Dehydro-4-deoxy-D-glucarate. D-Galactarate <=> 5-Dehydro-4-deoxy-D-glucarate + H2O (R05608, EC 4.2.1.42). Catalysed by L-talarate/galactarate dehydratase: RM788_51395.
- Cobalt-precorrin 3 <=> Cobalt-precorrin 4. Cobalt-precorrin 3 + S-Adenosyl-L-methionine <=> Cobalt-precorrin 4 + S-Adenosyl-L-homocysteine (R05809, EC 2.1.1.131). Catalysed by precorrin-2 C20-methyltransferase / precorrin-3B C17-methyltransferase: cobJ; cobalt-precorrin 5A hydrolase / cobalt-factor III methyltransferase / precorrin-3B C17-methyltransferase: RM788_16375.
- L-Allothreonine <=> Glycine. L-Allothreonine <=> Glycine + Acetaldehyde (R06171, EC 4.1.2.48). Catalysed by threonine aldolase: RM788_23980.
- (R,R)-Tartaric acid <=> 2-Hydroxy-3-oxosuccinate. (R,R)-Tartaric acid + NAD+ <=> 2-Hydroxy-3-oxosuccinate + NADH + H+ (R06180, EC 1.1.1.93). Catalysed by tartrate dehydrogenase/decarboxylase / D-malate dehydrogenase: RM788_49875.
- 4-Fluorocatechol <=> 3-Fluoro-cis,cis-muconate. 4-Fluorocatechol + Oxygen <=> 3-Fluoro-cis,cis-muconate (R08115, EC 1.13.11.1). Catalysed by catechol 1,2-dioxygenase: RM788_46705.
- 1D-chiro-Inositol <=> 1-Keto-D-chiro-inositol. 1D-chiro-Inositol + NAD+ <=> 1-Keto-D-chiro-inositol + NADH + H+ (R09951, EC 1.1.1.369). Catalysed by myo-inositol 2-dehydrogenase / D-chiro-inositol 1-dehydrogenase: RM788_23720.
- Linamarin <=> Acetone cyanohydrin. Linamarin + H2O <=> Acetone cyanohydrin + beta-D-Glucose (R10040, EC 3.2.1.21). Catalysed by beta-glucosidase: RM788_09200, RM788_09830, RM788_40460, RM788_41780, RM788_49120, RM788_50000; beta-glucosidase: RM788_07760, RM788_15335, RM788_25330, RM788_40400, RM788_47865.
- Biotin sulfoxide <=> Biotin. Biotin sulfoxide + NADPH + H+ <=> Biotin + NADP+ + H2O (R10127, EC 1.-.-.-). Catalysed by biotin/methionine sulfoxide reductase: RM788_48175.
- Propan-2-ol <=> Acetone. Propan-2-ol + NAD+ <=> Acetone + NADH + H+ (R10703, EC 1.1.1.-). Catalysed by alcohol dehydrogenase: RM788_42865.
- (S)-2-Aminobutanoate <=> 2-Oxobutanoate. (S)-2-Aminobutanoate + 2-Oxoglutarate <=> 2-Oxobutanoate + L-Glutamate (R10991, EC 2.6.1.42). Catalysed by branched-chain amino acid aminotransferase: RM788_35845, RM788_43450.
- (S)-2-Aminobutanoate <=> gamma-L-Glutamyl-L-2-aminobutyrate. ATP + L-Glutamate + (S)-2-Aminobutanoate <=> ADP + Orthophosphate + gamma-L-Glutamyl-L-2-aminobutyrate (R10993, EC 6.3.2.2). Catalysed by glutamate---cysteine ligase: RM788_10840.
- Isomaltose <=> D-Glucose. Isomaltose + H2O <=> alpha-D-Glucose + D-Glucose (R01718, EC 3.2.1.10). Catalysed by oligo-1,6-glucosidase: RM788_11600.
- Triacylated phosphatidyl-myo-inositol tetramannoside <=> Triacylated phosphatidyl-myo-inositol pentamannoside. beta-D-Mannosylphosphodecaprenol + Triacylated phosphatidyl-myo-inositol tetramannoside <=> Decaprenol phosphate + Triacylated phosphatidyl-myo-inositol pentamannoside (R11997, EC 2.4.1.-). Catalysed by alpha-1,2-mannosyltransferase: RM788_29695, RM788_51310.
- Bilirubin <=> Biliverdin. Bilirubin + Oxidised coenzyme F420-(gamma-Glu)n <=> Biliverdin + Reduced coenzyme F420-(gamma-Glu)n (R12481, EC 1.3.98.-). Catalysed by F420H(2)-dependent biliverdin reductase: RM788_12825.
- Daidzin <=> Daidzein. Daidzin + H2O <=> Daidzein + beta-D-Glucose (R13051, EC 3.2.1.21). Catalysed by beta-glucosidase: RM788_09200, RM788_09830, RM788_40460, RM788_41780, RM788_49120, RM788_50000; beta-glucosidase: RM788_07760, RM788_15335, RM788_25330, RM788_40400, RM788_47865.
- Acyl-[acyl-carrier protein] + Malonyl-[acyl-carrier protein] <=> 3-Oxoacyl-[acyl-carrier protein] + CO2 + Acyl-carrier protein (R02768, EC 2.3.1.179). Catalysed by 3-oxoacyl-[acyl-carrier-protein] synthase II: RM788_07335, RM788_09885, RM788_11780, RM788_35430.
- 1,3,4,6-Tetrachloro-1,4-cyclohexadiene + H2O <=> 2,4,5-Trichloro-2,5-cyclohexadiene-1-ol + Hydrochloric acid (R05369, EC 3.8.1.5). Catalysed by haloalkane dehalogenase: RM788_50020.
- 2,4,5-Trichloro-2,5-cyclohexadiene-1-ol + H2O <=> 2,5-Dichloro-2,5-cyclohexadiene-1,4-diol + Hydrochloric acid (R05370, EC 3.8.1.5). Catalysed by haloalkane dehalogenase: RM788_50020.

Other genes on the map
- atpB (RM788_18210): F0F1 ATP synthase subunit A [K02108]
- atpB (RM788_31210): F0F1 ATP synthase subunit A [K02108]
- RM788_18200: F0F1 ATP synthase subunit B [K02109]
- RM788_18205: ATP F0F1 synthase subunit C [K02110]
- atpA (RM788_18190): F0F1 ATP synthase subunit alpha [K02111; EC 7.1.2.2, 7.2.2.1]
- atpD (RM788_18180): F0F1 ATP synthase subunit beta [K02112; EC 7.1.2.2, 7.2.2.1]
- RM788_18195: F0F1 ATP synthase subunit delta [K02113]
- RM788_18140: F0F1 ATP synthase subunit epsilon [K02114]
- RM788_18185: F0F1 ATP synthase subunit gamma [K02115]
- ctaD (RM788_10485): cytochrome c oxidase subunit I [K02274; EC 7.1.1.9]
- ctaD (RM788_31560): cytochrome c oxidase subunit I [K02274; EC 7.1.1.9]
- coxB (RM788_35910): cytochrome c oxidase subunit II [K02275; EC 7.1.1.9]
- RM788_35940: heme-copper oxidase subunit III [K02276; EC 7.1.1.9]
- RM788_15920: penicillin-binding protein 2 [K03587; EC 3.4.16.4]
- RM788_09320: NAD(P)/FAD-dependent oxidoreductase [K03885; EC 1.6.5.9]
- RM788_29385: NAD(P)/FAD-dependent oxidoreductase [K03885; EC 1.6.5.9]
- RM788_48890: FAD-dependent oxidoreductase [K03885; EC 1.6.5.9]
- RM788_35945: cytochrome c [K03889; EC 7.1.1.8]
- RM788_35950: ubiquinol-cytochrome c reductase iron-sulfur subunit [K03890; EC 7.1.1.8]
- RM788_10540: cytochrome bc complex cytochrome b subunit [K03891; EC 7.1.1.8]
- RM788_35955: ubiquinol-cytochrome c reductase cytochrome b subunit [K03891; EC 7.1.1.8]
- RM788_25265: penicillin-binding protein 2 [K05364]
- RM788_21305: serine hydrolase [K07258; EC 3.4.16.4]
- dacB (RM788_15420): D-alanyl-D-alanine carboxypeptidase/D-alanyl-D-alanine-endopeptidase [K07259; EC 3.4.16.4, 3.4.21.-]
- dacB (RM788_26935): D-alanyl-D-alanine carboxypeptidase/D-alanyl-D-alanine-endopeptidase [K07259; EC 3.4.16.4, 3.4.21.-]
- RM788_08575: SidA/IucD/PvdA family monooxygenase [K10531; EC 1.14.13.195, 1.14.13.196]
- RM788_40405: lysine N(6)-hydroxylase/L-ornithine N(5)-oxygenase family protein [K10531; EC 1.14.13.195, 1.14.13.196]
- RM788_45065: SidA/IucD/PvdA family monooxygenase [K10531; EC 1.14.13.195, 1.14.13.196]
- RM788_04020: hypothetical protein [K16937; EC 1.8.5.2]
- RM788_10250: DoxX family membrane protein [K16937; EC 1.8.5.2]
- RM788_42760: DoxX family membrane protein [K16937; EC 1.8.5.2]
- RM788_41310: DUF1702 family protein [K21160]
- RM788_41465: DUF1702 family protein [K21161]
- RM788_41430: ASPIC/UnbV domain-containing protein [K21162]
- RM788_41435: enediyne biosynthesis protein [K21163]
- RM788_41460: cytochrome P450 [K21164]
- RM788_41300: DUF5987 family protein [K21165]
- RM788_41295: GMC family oxidoreductase [K21166]
- RM788_41535: TIGR03084 family metal-binding protein [K21167]
- RM788_41075: flavin reductase family protein [K21297; EC 1.5.1.36]
- RM788_50710: acyl-CoA desaturase [K22769; EC 1.14.19.-]
- RM788_50705: ferredoxin reductase [K22770]
- RM788_23825: glucose 1-dehydrogenase [K22969; EC 1.1.1.47]
- RM788_35915: cytochrome c oxidase subunit 4 [K27109; EC 7.1.1.9]

The pathway described above: Metabolic pathways - Umezawaea sp. Da 62-37
KEGG pathway ume01100

Modules complete in this genome
- Valine/isoleucine biosynthesis, pyruvate => valine / 2-oxobutanoate => isoleucine (M00019)
- Serine biosynthesis, glycerate-3P => serine (M00020)
- Tryptophan biosynthesis, chorismate => tryptophan (M00023)
- Riboflavin biosynthesis, plants and bacteria, GTP => riboflavin/FMN/FAD (M00125)
- C10-C20 isoprenoid biosynthesis, bacteria (M00364)
- C10-C20 isoprenoid biosynthesis, archaea (M00365)
- Histidine biosynthesis, PRPP => histidine (M00026)
- Ornithine biosynthesis, glutamate => ornithine (M00028)
- Methionine degradation (M00035)
- De novo purine biosynthesis, PRPP + glutamine => IMP (M00048)
- Adenine ribonucleotide biosynthesis, IMP => ADP,ATP (M00049)
- Guanine ribonucleotide biosynthesis, IMP => GDP,GTP (M00050)
- Pyrimidine ribonucleotide biosynthesis, UMP => UDP/UTP,CDP/CTP (M00052)
- Polyamine biosynthesis, arginine => ornithine => putrescine (M00134)
- Deoxyribonucleotide biosynthesis, ADP/GDP/CDP/UDP => dATP/dGTP/dCTP/dUTP (M00053)
- beta-Oxidation, acyl-CoA synthesis (M00086)
- Cysteine biosynthesis, homocysteine + serine => cysteine (M00338)
- NADH:quinone oxidoreductase, prokaryotes (M00144)
- Succinate dehydrogenase, prokaryotes (M00149)
- Citrate cycle, first carbon oxidation, oxaloacetate => 2-oxoglutarate (M00010)
- Citrate cycle, second carbon oxidation, 2-oxoglutarate => oxaloacetate (M00011)
- Glycolysis, core module involving three-carbon compounds (M00002)
- Gluconeogenesis, oxaloacetate => fructose-6P (M00003)
- Pentose phosphate pathway (Pentose phosphate cycle) (M00004)
- PRPP biosynthesis, ribose-5P => PRPP (M00005)
- Pentose phosphate pathway, oxidative phase, glucose-6P => ribulose-5P (M00006)
- Glycolysis (Embden-Meyerhof pathway), glucose => pyruvate (M00001)
- NAD biosynthesis, aspartate => quinolinate => NAD (M00115)
- Pantothenate biosynthesis, valine/L-aspartate => pantothenate (M00119)
- Pentose phosphate pathway, non-oxidative phase, fructose-6P => ribose-5P (M00007)
- Entner-Doudoroff pathway, glucose-6P => glyceraldehyde-3P + pyruvate (M00008)
- Citrate cycle (TCA cycle, Krebs cycle) (M00009)
- Proline biosynthesis, glutamate => proline (M00015)
- Lysine biosynthesis, succinyl-DAP pathway, aspartate => lysine (M00016)
- Threonine biosynthesis, aspartate => homoserine => threonine (M00018)
- Coenzyme A biosynthesis, pantothenate => CoA (M00120)
- Cobalamin biosynthesis, cobyrinate a,c-diamide => cobalamin (M00122)
- Biotin biosynthesis, pimeloyl-ACP/CoA => biotin (M00123)
- C5 isoprenoid biosynthesis, non-mevalonate pathway (M00096)
- Lycopene biosynthesis, geranylgeranyl-PP => lycopene (M00097)
- Assimilatory sulfate reduction, sulfate => H2S (M00176)
- Purine degradation, xanthine => urea (M00546)
- Cytochrome bc1 complex respiratory unit (M00151)
- Cytochrome c oxidase, prokaryotes (M00155)
- UDP-Glc biosynthesis, Glc => UDP-Glc (M00549)
- Glycine cleavage system (M00621)
- Galactose degradation, Leloir pathway, galactose => alpha-D-glucose-1P (M00632)
- UDP-Gal biosynthesis, Gal => UDP-Gal (M00554)
- Isoleucine biosynthesis, threonine => 2-oxobutanoate => isoleucine (M00570)
- F-type ATPase, prokaryotes and chloroplasts (M00157)
- Leucine biosynthesis, 2-oxoisovalerate => 2-oxoisocaproate (M00432)
- Pyruvate oxidation, pyruvate => acetyl-CoA (M00307)
- beta-Oxidation (M00087)
- Phosphatidylethanolamine (PE) biosynthesis, PA => PS => PE (M00093)
- 9-membered enediyne core biosynthesis, malonyl-CoA => 3-hydroxyhexadeca-4,6,8,10,12,14-hexaenoyl-ACP => 9-membered enediyne core (M00824)
- Arginine biosynthesis, ornithine => arginine (M00844)
- Siroheme biosynthesis, glutamyl-tRNA => siroheme (M00846)
- Glycogen biosynthesis, glucose-1P => glycogen/starch (M00854)
- Lipoic acid biosynthesis, plants and bacteria, octanoyl-ACP => dihydrolipoyl-E2/H (M00881)
- Pyrimidine deoxyribonucleotide biosynthesis, UDP => dTTP (M00938)
- Staphylopine biosynthesis, L-histidine => staphylopine (M00949)
- Proline degradation, proline => glutamate (M00970)
- Proline metabolism (M00972)
- Guanine ribonucleotide degradation, GMP => Urate (M00959)
- Heme biosynthesis, bacteria, glutamyl-tRNA => coproporphyrin III => heme (M00926)
- UDP-GlcNAc biosynthesis, prokaryotes, Fru-6P => UDP-GlcNAc (M00909)
- Adenine ribonucleotide degradation, AMP => Urate (M00958)
- Pyridoxal phosphate biosynthesis, R5P + glyceraldehyde-3P + glutamine => pyridoxal-P (M00916)
- UDP-MurNAc biosynthesis, Fru-6P => UDP-MurNAc (M00995)
- PreQ1 biosynthesis, GTP => 7-Aminomethyl-7-deazaguanine (M00988)
- Ornithine-ammonia cycle (M00978)
- Galactofuranan biosynthesis, decaprenyl phosphate + UDP-GlcNAc (+ dTDP-Rha/UDP-Galf) => GL-5 (M00888)
- UDP-Galf biosynthesis, UDP-Glc => UDP-Galf (M01004)
- GDP-Man biosynthesis, Fru-6P => GDP-Man (M01000)

Related pathways
- Glycolysis / Gluconeogenesis; Citrate cycle (TCA cycle); Pentose phosphate pathway; Pentose and glucuronate interconversions; Fructose and mannose metabolism; Galactose metabolism; Ascorbate and aldarate metabolism; Fatty acid biosynthesis; Fatty acid degradation; Secondary bile acid biosynthesis; Ubiquinone and other terpenoid-quinone biosynthesis; Oxidative phosphorylation; Arginine biosynthesis; Purine metabolism; Pyrimidine metabolism; Alanine, aspartate and glutamate metabolism; Glycine, serine and threonine metabolism; Monobactam biosynthesis; Cysteine and methionine metabolism; Valine, leucine and isoleucine degradation; Valine, leucine and isoleucine biosynthesis; Lysine biosynthesis; Lysine degradation; Penicillin and cephalosporin biosynthesis; Arginine and proline metabolism; Carbapenem biosynthesis; Prodigiosin biosynthesis; Histidine metabolism; Tyrosine metabolism; Phenylalanine metabolism; Chlorocyclohexane and chlorobenzene degradation; Benzoate degradation; Fluorobenzoate degradation; Tryptophan metabolism; Phenylalanine, tyrosine and tryptophan biosynthesis; Novobiocin biosynthesis; Staurosporine biosynthesis; beta-Alanine metabolism; Taurine and hypotaurine metabolism; Selenocompound metabolism; Cyanoamino acid metabolism; D-Amino acid metabolism; Glutathione metabolism; Starch and sucrose metabolism; Other glycan degradation; Other types of O-glycan biosynthesis; Mannose type O-glycan biosynthesis; Amino sugar and nucleotide sugar metabolism; Streptomycin biosynthesis; Polyketide sugar unit biosynthesis; Acarbose and validamycin biosynthesis; O-Antigen nucleotide sugar biosynthesis; O-Antigen repeat unit biosynthesis; Exopolysaccharide biosynthesis; Peptidoglycan biosynthesis; Teichoic acid biosynthesis; Glycerolipid metabolism; Inositol phosphate metabolism; Glycerophospholipid metabolism; alpha-Linolenic acid metabolism; Sphingolipid metabolism; Pyruvate metabolism; Dioxin degradation; Xylene degradation; Toluene degradation; Polycyclic aromatic hydrocarbon degradation; Chloroalkane and chloroalkene degradation; Naphthalene degradation; Aminobenzoate degradation; Glyoxylate and dicarboxylate metabolism; Nitrotoluene degradation; Propanoate metabolism; Styrene degradation; Butanoate metabolism; C5-Branched dibasic acid metabolism; One carbon pool by folate; Methane metabolism; Carbon fixation by Calvin cycle; Other carbon fixation pathways; Thiamine metabolism; Riboflavin metabolism; Vitamin B6 metabolism; Nicotinate and nicotinamide metabolism; Pantothenate and CoA biosynthesis; Biotin metabolism; Lipoic acid metabolism; Folate biosynthesis; Porphyrin metabolism; Terpenoid backbone biosynthesis; Limonene degradation; Carotenoid biosynthesis; Pinene, camphor and geraniol degradation; Sesquiterpenoid and triterpenoid biosynthesis; Nitrogen metabolism; Sulfur metabolism; Caprolactam degradation; Degradation of flavonoids; Steroid degradation; Biosynthesis of various alkaloids; Biosynthesis of various other secondary metabolites; Biosynthesis of various antibiotics; Biosynthesis of various plant secondary metabolites; Biosynthesis of unsaturated fatty acids; Biosynthesis of ansamycins; Biosynthesis of siderophore group nonribosomal peptides; Biosynthesis of vancomycin group antibiotics; Biosynthesis of type II polyketide products; Biosynthesis of enediyne antibiotics
